Transport in Campylobacter upsaliensis
Subsystem of 28080.85 (emmamglass/PATHGENN), a genome-scale metabolic model of Campylobacter upsaliensis. It holds 41 reactions.
The model file names no subsystems; reactions are grouped by the subsystem or pathway that their identifiers have in BiGG, VMH, KEGG or MetaCyc, so a group may be only a fragment of its pathway.

- 2 Cl- [extracellular] + H+ [extracellular] ⇌ 2 Cl- [cytosol] + H+ [cytosol]. Chloride/Proton Antiport, no gene assigned.
- L-Tryptophan [extracellular] ⇌ L-Tryptophan [cytosol]. tryptophan uptake, no gene assigned.
- H2O [extracellular] + Mg [extracellular] + ATP [cytosol] → ADP [cytosol] + Phosphate [cytosol] + H+ [cytosol] + Mg [cytosol]. Mg2+-Importing Atpase (EC 3.6.3.2, 7.2.2.m), no gene assigned.
- 2 L-Phenylalanine [extracellular] + 2 H+ [extracellular] ⇌ 2 L-Phenylalanine [cytosol] + 2 H+ [cytosol]. Cotransport of L-phenylalanine and H+, no gene assigned.
- 2 L-Leucine [extracellular] + 2 H+ [extracellular] ⇌ 2 H+ [cytosol] + 2 L-Leucine [cytosol]. Cotransport of L-leucine and H+, no gene assigned.
- Nicotinamide [extracellular] ⇌ Nicotinamide [cytosol]. Nicotinamide Transport, no gene assigned.
- Pyridoxol [extracellular] ⇌ Pyridoxol [cytosol]. Vitamin B6 Transport (Plasma Membrane), no gene assigned.
- Co2+ [extracellular] + H+ [extracellular] ⇌ H+ [cytosol] + Co2+ [cytosol]. cobalt (Co+2) transport out via proton antiport (periplasm), no gene assigned.
- D-Fructose [extracellular] + Phosphoenolpyruvate [cytosol] → Pyruvate [cytosol] + D-fructose-6-phosphate [cytosol]. Fructose transport via PEP:Pyr PTS (f6p generating) (periplasm), no gene assigned.
- Adenosine [extracellular] ⇌ Adenosine [cytosol]. adenosine transport via diffusion (extracellular to periplasm), no gene assigned.
- Ca2+ [extracellular] + H2O [extracellular] + ATP [cytosol] ⇌ Ca2+ [cytosol] + ADP [cytosol] + Phosphate [cytosol] + H+ [cytosol]. calcium efflux  via ABC system (EC 3.6.3.-, 3.6.3.8, 7.2.2.h), no gene assigned.
- Oxaloacetate [extracellular] + H+ [extracellular] + Citrate [extracellular] ⇌ Oxaloacetate [cytosol] + H+ [cytosol] + Citrate [cytosol]. JM_Cre_733, no gene assigned.
- L-Proline [extracellular] ⇌ L-Proline [cytosol]. L-proline transport via diffusion (extracellular to periplasm), no gene assigned.
- L-Tyrosine [extracellular] ⇌ L-Tyrosine [cytosol]. L-tyrosine transport via diffusion (extracellular to periplasm), no gene assigned.
- Riboflavin [extracellular] ⇌ Riboflavin [cytosol]. Riboflavin permease, no gene assigned.
- 2 H+ [extracellular] + 2 L-Cysteine [extracellular] ⇌ 2 H+ [cytosol] + 2 L-Cysteine [cytosol]. Cotransport of L-cysteine and H+, no gene assigned.
- L-Valine [extracellular] ⇌ L-Valine [cytosol]. Trans-Rxnbwi-115362.Ce.Maizeexp.Val_Val, no gene assigned.
- Sulfate [extracellular] + 2 Na+ [extracellular] ⇌ Sulfate [cytosol] + 2 Na+ [cytosol]. sulfate transport via sodium symport, no gene assigned.
- Sulfate [extracellular] + H+ [extracellular] ⇌ Sulfate [cytosol] + H+ [cytosol]. sulfate transport in via proton symport (EC 2.A.53.-.-), no gene assigned.
- 3 ADP [cytosol] + 3 Phosphate [extracellular] + 14 H+ [extracellular] ⇌ 3 H2O [cytosol] + 3 ATP [cytosol] + 11 H+ [cytosol]. Light_rxn_2, no gene assigned.
- PAN [extracellular] + Na+ [extracellular] ⇌ PAN [cytosol] + Na+ [cytosol]. Pantothenate sodium symporter (periplasm), no gene assigned.
- 2 NADPH [cytosol] + O2 [cytosol] + 14 H+ [cytosol] → 2 H2O [extracellular] + 2 NADP [cytosol] + 12 H+ [extracellular]. Light_rxn_1, no gene assigned.
- L-Proline [extracellular] + H2O [extracellular] + ATP [cytosol] → ADP [cytosol] + Phosphate [cytosol] + H+ [cytosol] + L-Proline [cytosol]. Nonpolar-Amino-Acid-Transporting Atpase (EC 3.6.3.22), no gene assigned.
- L-Asparagine [extracellular] + Na+ [extracellular] ⇌ L-Asparagine [cytosol] + Na+ [cytosol]. Asparagine/Na+ symporter, no gene assigned.
- 2 L-Methionine [extracellular] + 2 H+ [extracellular] ⇌ 2 L-Methionine [cytosol] + 2 H+ [cytosol]. Cotransport of L-methionine and H+, no gene assigned.
- 2 H+ [extracellular] + 2 L-Histidine [extracellular] ⇌ 2 H+ [cytosol] + 2 L-Histidine [cytosol]. Cotransport of L-histidine and H+, no gene assigned.
- Thiamin [extracellular] + H2O [extracellular] + ATP [cytosol] → ADP [cytosol] + Phosphate [cytosol] + H+ [cytosol] + Thiamin [cytosol]. Thiamine Transport Via Abc System (EC 7.6.2.p), no gene assigned.
- Folate [extracellular] ⇌ Folate [cytosol]. Folate Transport (Plasma Membrane), no gene assigned.
- Citrulline [extracellular] ⇌ Citrulline [cytosol]. TRANS-RXN-227.cm, no gene assigned.
- L-Threonine [extracellular] ⇌ L-Threonine [cytosol]. L-threonine transport via diffusion (extracellular to periplasm), no gene assigned.
- Deoxycytidine [extracellular] ⇌ Deoxycytidine [cytosol]. deoxycytidine transport via diffusion (extracellular to periplasm), no gene assigned.
- Mn2+ [extracellular] + H2O [extracellular] + ATP [cytosol] ⇌ Mn2+ [cytosol] + ADP [cytosol] + Phosphate [cytosol] + H+ [cytosol]. Abc-Type Manganese Permease Complex (EC 3.6.3.35, 3.A.1.15.-, 7.2.2.c), no gene assigned.
- BIOT [extracellular] ⇌ BIOT [cytosol]. TRANS-RXN0-240.cp, no gene assigned.
- 2 L-Serine [extracellular] + 2 H+ [extracellular] ⇌ 2 L-Serine [cytosol] + 2 H+ [cytosol]. Cotransport of L-serine and H+, no gene assigned.
- D-Glucose [extracellular] + Phosphoenolpyruvate [cytosol] → Pyruvate [cytosol] + D-glucose-6-phosphate [cytosol]. D-Glucose Transport Via Pep:Pyr Pts, no gene assigned.
- L-Isoleucine [extracellular] + H2O [extracellular] + ATP [cytosol] → ADP [cytosol] + Phosphate [cytosol] + H+ [cytosol] + L-Isoleucine [cytosol]. Nonpolar-Amino-Acid-Transporting Atpase (EC 3.6.3.22), no gene assigned.
- 2 Glycine [extracellular] + 2 H+ [extracellular] ⇌ 2 Glycine [cytosol] + 2 H+ [cytosol]. Cotransport of L-glycine and H+, no gene assigned.
- L-Glutamate [extracellular] + L-Aspartate [extracellular] ⇌ L-Glutamate [cytosol] + L-Aspartate [cytosol]. aspartate-glutamate peroxisomal shuttle, no gene assigned.
- 2 L-Alanine [extracellular] + 2 H+ [extracellular] ⇌ 2 L-Alanine [cytosol] + 2 H+ [cytosol]. Cotransport of L-alanine and H+, no gene assigned.
- L-Arginine [extracellular] + L-Glutamine [extracellular] ⇌ L-Arginine [cytosol] + L-Glutamine [cytosol]. sodium independent glutamine/arginine exchange, no gene assigned.
- L-Lysine [extracellular] + H2O [extracellular] + ATP [cytosol] → ADP [cytosol] + Phosphate [cytosol] + L-Lysine [cytosol] + H+ [cytosol]. Atp Phosphohydrolase (Polar-Amino-Acid-Importing) (EC 3.6.3.21), no gene assigned.